Path2Models BMID000000142715: D-Arginine and D-ornithine metabolism
Organism: Desulfitobacterium dehalogenans (strain ATCC 51507 / DSM 9161 / JW/IU-DC1)
3 reactions and 1 gene.
The model assigns no subsystems; reactions are grouped by the KEGG pathway of their KEGG reaction, so a group may be only a fragment of its pathway. Arrows are two-way because the pipeline did not curate directions.

- D-argininium(1+) + a 2-oxocarboxylate <-> 5-guanidino-2-oxopentanoate + a D-amino acid in the intracellular. D-Arginine:2-oxoglutarate aminotransferase (EC 2.6.1.21), encoded by Desde_3807. KEGG R02924.
- D-ornithinium(1+) + a 2-oxocarboxylate <-> 5-amino-2-oxopentanoic acid zwitterion + a D-amino acid in the intracellular. D-Ornithine:2-oxoglutarate aminotransferase (EC 2.6.1.21), encoded by Desde_3807. KEGG R02459.
- NH4(+) + 5-amino-2-oxopentanoic acid zwitterion + hydrogen peroxide <-> D-ornithinium(1+) + H2O + dioxygen in the intracellular. D-Ornithine:oxygen oxidoreductase (deaminating) (EC 1.4.3.3), encoded by Desde_3807. KEGG R02457.